myb71 (jotech/gapseq): 4-coumarate degradation (aerobic)
Organism: an organism or community that the file does not name
9 reactions and 21 genes.

reaction | equation | compartment | EC | gene rule | PMID
rxn00962_c0: 4-hydroxybenzoate,NADPH:oxygen oxidoreductase (3-hydroxylating) | H+ + O2 + NADPH + 4-Hydroxybenzoate → H2O + NADP + Protocatechuate | cytosol | 1.14.13.2 | MYb71_2_1079 | -
rxn12681_c0: Vanillin: NAD oxidoreductase (34dhbald) | H2O + NAD + Protocatechualdehyde ⇌ H+ + NADH + Protocatechuate | cytosol | 1.2.1.67 | MYb71_1_209 or MYb71_1_2136 or MYb71_1_215 or MYb71_1_2166 or MYb71_1_2357 or MYb71_1_2579 or MYb71_1_410 or MYb71_1_601 or MYb71_1_948 or MYb71_2_1016 or MYb71_2_1409 or MYb71_2_1903 or MYb71_2_2012 or MYb71_2_2113 or MYb71_2_260 or MYb71_2_451 or MYb71_2_757 | -
rxn01182_c0: 4-Coumarate:CoA ligase (AMP-forming) | ATP + CoA + 4-Coumarate → PPi + H+ + AMP + 4-Coumaroyl-CoA | cytosol | 6.2.1.12 | MYb71_2_2101 | -
rxn01427_c0: Caffeate:CoA ligase (AMP-forming) | ATP + CoA + Caffeate → PPi + H+ + AMP + Caffeoyl-CoA | cytosol | 6.2.1.12 | MYb71_2_2101 | -
rxn01571_c0: Ferulate:CoA ligase (AMP-forming) | ATP + CoA + Ferulate → PPi + H+ + AMP + Feruloyl-CoA | cytosol | 6.2.1.34 | MYb71_1_309 or MYb71_1_622 or MYb71_2_2101 | -
rxn01590_c0: Sinapate:CoA ligase (AMP-forming) | ATP + CoA + Sinapate → PPi + H+ + AMP + Sinapoyl-CoA | cytosol | 6.2.1.12 | MYb71_2_2101 | -
rxn01613_c0: trans-Cinnamate:CoA ligase (AMP-forming) | ATP + CoA + (E)-Cinnamate → PPi + H+ + AMP + Cinnamoyl-CoA | cytosol | 6.2.1.12 | MYb71_2_2101 | -
rxn03969_c0: vanillin:NAD oxidoreductase | H2O + NAD + Vanillin → 2 H+ + NADH + Vanillate | cytosol | 1.2.1.67 | MYb71_1_209 or MYb71_1_2136 or MYb71_1_215 or MYb71_1_2166 or MYb71_1_2357 or MYb71_1_2579 or MYb71_1_410 or MYb71_1_601 or MYb71_1_948 or MYb71_2_1016 or MYb71_2_1409 or MYb71_2_1903 or MYb71_2_2012 or MYb71_2_2113 or MYb71_2_260 or MYb71_2_451 or MYb71_2_757 | -
rxn04437_c0: 4-coumarate:CoA ligase (AMP-forming) | ATP + CoA + 5-Hydroxyferulate → PPi + AMP + 5-Hydroxyferuloyl-CoA | cytosol | 6.2.1.12 | MYb71_2_2101 | -

Genes: MYb71_2_1079, MYb71_2_2101, MYb71_1_309, MYb71_1_622, MYb71_1_209, MYb71_1_2136, MYb71_1_215, MYb71_1_2166, MYb71_1_2357, MYb71_1_2579, MYb71_1_410, MYb71_1_601, MYb71_1_948, MYb71_2_1016, MYb71_2_1409, MYb71_2_1903, MYb71_2_2012, MYb71_2_2113, MYb71_2_260, MYb71_2_451, MYb71_2_757